Sphingolipid metabolism in Homo sapiens
Subsystem of reconC (resendislab/Modeling_Heterogeneity_Cancer_Metabolism_MICOM), a genome-scale metabolic model of Homo sapiens. It holds 6 reactions and 5 genes.

1. serine C-palmitoyltransferase (SERPT), EC 2.3.1.50
   proton + L-serine + palmitoyl-CoA(4-) -> carbon dioxide + 3-dehydrosphinganinium(1+) + coenzyme A(4-)  (cytoplasm)
   Genes: SPTLC1 [HGNC:11277] and SPTLC2 [HGNC:11278] and SPTLC3 [HGNC:16253]

2. 3-Dehydrosphinganine reductase (3DSPHR), EC 1.1.1.102
   proton + NADPH(4-) + 3-dehydrosphinganinium(1+) -> NADP(3-) + sphinganine(1+)  (cytoplasm)
   Genes: KDSR [HGNC:4021]

3. dihydrosphingosine N-acyltransferase (DSAT)
   sphinganine(1+) + fatty acyl-CoA -> 5 proton + coenzyme A(4-) + dihydroceramide  (cytoplasm)
   Note: CoA transfer not explicitly in rxn (accounted for in Rtotal rxn -> ARTF) NJ

4. RE2675 (RE2675C)
   dioxygen + proton + NADH(2-) + dihydroceramide -> 2 water + NAD(1-) + N-acylsphingosine  (cytoplasm)
   Evidence: PMID 10722759, 10880336, 11937514, 8449895

5. Sphingomyelin synthase (homo sapiens) (SMS)
   phosphatidylcholine + N-acylsphingosine + proton -> diglyceride + sphingomyelin d18:1(1+)  (cytoplasm)
   Genes: SGMS1 [HGNC:29799]
   Evidence: PMID 14685263

6. sphingomyelin deacylase (SPHMDAc)
   water + sphingomyelin d18:1(1+) -> fatty acid anion + sphingosylphosphocholine acid + proton  (cytoplasm)
   Evidence: PMID 12069827
   Note: limited details on mechanism, localization, etc. See PMID: 12069827 NJ

Genes: KDSR, SPTLC1, SPTLC2, SPTLC3, SGMS1